One subsystem of m9-EX_glc_e:3.72-EX_glcn_e:3.72Context_Model (extrevaro/e-merlin), a genome-scale metabolic model of Pseudomonas putida KT2440: 4 reactions and 6 genes.
The model file names no subsystems; reactions are grouped by the subsystem or pathway that their identifiers have in BiGG, VMH, KEGG or MetaCyc, so a group may be only a fragment of its pathway.

reaction | equation | compartment | EC | gene rule | PMID
Ectoine hydrolase | L Ectoine + H2O -> N alpha AcetylL 2 4 diaminobutyrate | cytosol | - | PP_4432 | -
N acetyl diamonbutyric acid acylase | N alpha AcetylL 2 4 diaminobutyrate + H2O -> L-2,4-Diaminobutanoate + Acetate + H+ | cytosol | - | PP_4423 | -
DABA aminotransferase | L-2,4-Diaminobutanoate + 2-Oxoglutarate + H+ <-> L-Aspartate 4-semialdehyde + L-Glutamate | cytosol | - | PP_2800 or PP_4223 or PP_4421 | -
L aspartate semialdehyde dehydrogenase  NADP | L-Aspartate 4-semialdehyde + H2O + NADP+ -> L-Aspartate + 2 H+ + NADPH | cytosol | - | PP_4422 | -

Subsystem: Alternate Carbon and Nitrogen source, Ectoine Metabolism